# Biosynthesis of cofactors - Paracoccus sediminicola
KEGG pathway pdim01240
Organism: Paracoccus sediminicola (Prokaryotes > Bacteria > Alphaproteobacteria > Paracoccus)
The steps and any description are KEGG's general ones. This genome's genes are matched to them by orthology.
Only part of this genome's gene assignments is listed here.
Class: Pathway map

[Coenzyme A biosynthesis, pantothenate => CoA (module M00120, complete in this genome)]
(1) Pantothenate => D-4'-Phosphopantothenate. Reaction R03018.
(2) D-4'-Phosphopantothenate => (R)-4'-Phosphopantothenoyl-L-cysteine. CTP + D-4'-Phosphopantothenate + L-Cysteine <=> CMP + Diphosphate + (R)-4'-Phosphopantothenoyl-L-cysteine (R04231, EC 6.3.2.5). Catalysed by phosphopantothenoylcysteine decarboxylase / phosphopantothenate---cysteine ligase: coaBC (PAF18_09965).
(3) (R)-4'-Phosphopantothenoyl-L-cysteine => Pantetheine 4'-phosphate. (R)-4'-Phosphopantothenoyl-L-cysteine <=> Pantetheine 4'-phosphate + CO2 (R03269, EC 4.1.1.36). Catalysed by phosphopantothenoylcysteine decarboxylase / phosphopantothenate---cysteine ligase: coaBC.
(4) Pantetheine 4'-phosphate => Dephospho-CoA. ATP + Pantetheine 4'-phosphate <=> Diphosphate + Dephospho-CoA (R03035, EC 2.7.7.3). Catalysed by pantetheine-phosphate adenylyltransferase: coaD (PAF18_08810).
(5) Dephospho-CoA => CoA. ATP + Dephospho-CoA <=> ADP + CoA (R00130, EC 2.7.1.24). Catalysed by dephospho-CoA kinase: coaE (PAF18_12885).

[Lipoic acid biosynthesis, plants and bacteria, octanoyl-ACP => dihydrolipoyl-E2/H (module M00881, complete in this genome)]
(1) Octanoyl-[acp] => [Lipoyl-carrier protein E2]-N6-octanoyl-L-lysine. Octanoyl-[acp] + Lipoyl-carrier protein E2 <=> [Lipoyl-carrier protein E2]-N6-octanoyl-L-lysine + Acyl-carrier protein (R12427, EC 2.3.1.181). Catalysed by lipoyl(octanoyl) transferase: lipB (PAF18_10270).
(2) [Lipoyl-carrier protein E2]-N6-octanoyl-L-lysine => Enzyme N6-(dihydrolipoyl)lysine. [Lipoyl-carrier protein E2]-N6-octanoyl-L-lysine + [Fe-S] cluster scaffold protein carrying a [4Fe-4S]2+ cluster + 2 S-Adenosyl-L-methionine + 2 Reduced [2Fe-2S] ferredoxin + 8 H+ <=> Enzyme N6-(dihydrolipoyl)lysine + [Fe-S] cluster scaffold protein + 2 Hydrogen sulfide + 4 Fe2+ + 2 L-Methionine + 2 5'-Deoxyadenosine + 2 Oxidized [2Fe-2S] ferredoxin (R12423, EC 2.8.1.8). Catalysed by lipoyl synthase: lipA (PAF18_05135).
(3) From the substrate of step 1: Octanoyl-[acp] => [Glycine cleavage system H]-N6-octanoyl-L-lysine. Octanoyl-[acp] + Glycine cleavage system H <=> [Glycine cleavage system H]-N6-octanoyl-L-lysine + Acyl-carrier protein (R12428, EC 2.3.1.181). Catalysed by lipoyl(octanoyl) transferase: lipB.
(4) [Glycine cleavage system H]-N6-octanoyl-L-lysine => Dihydrolipoylprotein. [Glycine cleavage system H]-N6-octanoyl-L-lysine + [Fe-S] cluster scaffold protein carrying a [4Fe-4S]2+ cluster + 2 S-Adenosyl-L-methionine + 2 Reduced [2Fe-2S] ferredoxin + 8 H+ <=> Dihydrolipoylprotein + [Fe-S] cluster scaffold protein + 2 Hydrogen sulfide + 4 Fe2+ + 2 L-Methionine + 2 5'-Deoxyadenosine + 2 Oxidized [2Fe-2S] ferredoxin (R12424, EC 2.8.1.8). Catalysed by lipoyl synthase: lipA.

[Adenine ribonucleotide biosynthesis, IMP => ADP,ATP (module M00049, complete in this genome)]
(1) IMP => N6-(1,2-Dicarboxyethyl)-AMP. Reaction R01135.
(2) N6-(1,2-Dicarboxyethyl)-AMP => AMP. N6-(1,2-Dicarboxyethyl)-AMP <=> Fumarate + AMP (R01083, EC 4.3.2.2). Catalysed by adenylosuccinate lyase: purB (PAF18_08760).
(3) AMP => ADP. Reaction R00127 or R00333.
(4) ADP => ATP. ATP + NDP <=> ADP + Nucleoside triphosphate (R00331, EC 2.7.4.6). Catalysed by nucleoside-diphosphate kinase: ndk (PAF18_08175).

[Heme biosynthesis, plants and bacteria, glutamate => heme (module M00121, partly present)]
(1) L-Glutamate => L-Glutamyl-tRNA(Glu). tRNA(Glu) + L-Glutamate + ATP <=> L-Glutamyl-tRNA(Glu) + Diphosphate + AMP (R05578, EC 6.1.1.17). Catalysed by glutamyl-tRNA synthetase: gltX (PAF18_04590), gltX (PAF18_10155).
(2) L-Glutamyl-tRNA(Glu) => (S)-4-Amino-5-oxopentanoate. Reaction R04109.
(3) (S)-4-Amino-5-oxopentanoate => 5-Aminolevulinate. Reaction R02272.
(4) 5-Aminolevulinate => Porphobilinogen. 2 5-Aminolevulinate <=> Porphobilinogen + 2 H2O (R00036, EC 4.2.1.24). Catalysed by porphobilinogen synthase: hemB (PAF18_06605).
(5) Porphobilinogen => Hydroxymethylbilane. 4 Porphobilinogen + H2O <=> Hydroxymethylbilane + 4 Ammonia (R00084, EC 2.5.1.61). Catalysed by hydroxymethylbilane synthase: hemC (PAF18_04930).
(6) Hydroxymethylbilane => Uroporphyrinogen III. Reaction R03165.
(7) Uroporphyrinogen III => Coproporphyrinogen III. Uroporphyrinogen III <=> Coproporphyrinogen III + 4 CO2 (R03197, EC 4.1.1.37). Catalysed by uroporphyrinogen decarboxylase: hemE (PAF18_04925).
(8) Coproporphyrinogen III => Protoporphyrinogen IX. Coproporphyrinogen III + Oxygen <=> Protoporphyrinogen IX + 2 CO2 + 2 H2O (R03220, EC 1.3.3.3). Catalysed by coproporphyrinogen III oxidase: hemF (PAF18_07185).
(9) Protoporphyrinogen IX => Protoporphyrin. Reaction R03222 or R09489 or R12605.
(10) Protoporphyrin => Heme. Protoporphyrin + Fe2+ <=> Heme + 2 H+ (R00310, EC 4.98.1.1). Catalysed by protoporphyrin/coproporphyrin ferrochelatase: hemH (PAF18_00450).

[Pimeloyl-ACP biosynthesis, BioC-BioH pathway, malonyl-ACP => pimeloyl-ACP (module M00572, partly present)]
(1) Malonyl-[acyl-carrier protein] => Malonyl-[acp] methyl ester. Reaction R09543.
(2) Malonyl-[acp] methyl ester => 3-Ketoglutaryl-[acp] methyl ester. Malonyl-[acp] methyl ester + Malonyl-[acyl-carrier protein] <=> 3-Ketoglutaryl-[acp] methyl ester + CO2 + Acyl-carrier protein (R10115, EC 2.3.1.179, 2.3.1.41). Catalysed by 3-oxoacyl-[acyl-carrier-protein] synthase I: fabB (PAF18_08045); 3-oxoacyl-[acyl-carrier-protein] synthase II: fabF (PAF18_02970).
(3) 3-Ketoglutaryl-[acp] methyl ester => 3-Hydroxyglutaryl-[acp] methyl ester. Reaction R10116.
(4) 3-Hydroxyglutaryl-[acp] methyl ester => Enoylglutaryl-[acp] methyl ester. 3-Hydroxyglutaryl-[acp] methyl ester <=> Enoylglutaryl-[acp] methyl ester + H2O (R10117, EC 4.2.1.59). Catalysed by 3-hydroxyacyl-[acyl-carrier-protein] dehydratase: fabZ (PAF18_05470).
(5) Enoylglutaryl-[acp] methyl ester => Glutaryl-[acp] methyl ester. Enoylglutaryl-[acp] methyl ester + NADPH + H+ <=> Glutaryl-[acp] methyl ester + NADP+ (R10118, EC 1.3.1.10). Catalysed by enoyl-[acyl-carrier protein] reductase I: fabI (PAF18_05680).
(6) Glutaryl-[acp] methyl ester => 3-Ketopimeloyl-[acp] methyl ester. Glutaryl-[acp] methyl ester + Malonyl-[acyl-carrier protein] <=> 3-Ketopimeloyl-[acp] methyl ester + CO2 + Acyl-carrier protein (R10119, EC 2.3.1.179, 2.3.1.41). Catalysed by 3-oxoacyl-[acyl-carrier-protein] synthase I: fabB; 3-oxoacyl-[acyl-carrier-protein] synthase II: fabF.
(7) 3-Ketopimeloyl-[acp] methyl ester => 3-Hydroxypimeloyl-[acp] methyl ester. Reaction R10120.
(8) 3-Hydroxypimeloyl-[acp] methyl ester => Enoylpimeloyl-[acp] methyl ester. 3-Hydroxypimeloyl-[acp] methyl ester <=> Enoylpimeloyl-[acp] methyl ester + H2O (R10121, EC 4.2.1.59). Catalysed by 3-hydroxyacyl-[acyl-carrier-protein] dehydratase: fabZ.
(9) Enoylpimeloyl-[acp] methyl ester => Pimeloyl-[acyl-carrier protein] methyl ester. Enoylpimeloyl-[acp] methyl ester + NADPH + H+ <=> Pimeloyl-[acyl-carrier protein] methyl ester + NADP+ (R10122, EC 1.3.1.10). Catalysed by enoyl-[acyl-carrier protein] reductase I: fabI.
(10) Pimeloyl-[acyl-carrier protein] methyl ester => Pimeloyl-[acyl-carrier protein]. Reaction R09725.

[Pyrimidine ribonucleotide biosynthesis, UMP => UDP/UTP,CDP/CTP (module M00052, partly present)]
(1) UMP <=> UDP. ATP + UMP <=> ADP + UDP (R00158, EC 2.7.4.22). Catalysed by uridylate kinase: pyrH (PAF18_05990).
(2) UDP <=> UTP. ATP + UDP <=> ADP + UTP (R00156, EC 2.7.4.6). Catalysed by nucleoside-diphosphate kinase: ndk.
(3) UTP => CTP. Reaction R00571 or R00573.
(4) CTP <=> CDP. ATP + CDP <=> ADP + CTP (R00570, EC 2.7.4.6). Catalysed by nucleoside-diphosphate kinase: ndk.

[Further reactions]
* Uroporphyrinogen III => Precorrin 2. 2 S-Adenosyl-L-methionine + Uroporphyrinogen III <=> 2 S-Adenosyl-L-homocysteine + Precorrin 2 (R03194, EC 2.1.1.107). Catalysed by uroporphyrin-III C-methyltransferase: cobA (PAF18_13080).
* Hydrogenobyrinate a,c diamide => Cob(II)yrinate a,c diamide. Hydrogenobyrinate a,c diamide + Cobalt ion + ATP + H2O <=> Cob(II)yrinate a,c diamide + Orthophosphate + ADP + H+ (R05227, EC 6.6.1.2). Catalysed by cobaltochelatase CobS: cobS (PAF18_09015); cobaltochelatase CobT: cobT (PAF18_09010).
* GTP => 2,5-Diamino-6-(5-phospho-D-ribosylamino)pyrimidin-4(3H)-one. GTP + 4 H2O <=> Formate + 2,5-Diamino-6-(5-phospho-D-ribosylamino)pyrimidin-4(3H)-one + 2 Orthophosphate (R00425, EC 3.5.4.25). Catalysed by GTP cyclohydrolase II: ribA (PAF18_15205); 3,4-dihydroxy 2-butanone 4-phosphate synthase / GTP cyclohydrolase II: ribB (PAF18_05290).
* 2,5-Diamino-6-(5-phospho-D-ribosylamino)pyrimidin-4(3H)-one => 5-Amino-6-(5'-phosphoribosylamino)uracil. 2,5-Diamino-6-(5-phospho-D-ribosylamino)pyrimidin-4(3H)-one + H2O <=> 5-Amino-6-(5'-phosphoribosylamino)uracil + Ammonia (R03459, EC 3.5.4.26). Catalysed by diaminohydroxyphosphoribosylaminopyrimidine deaminase / 5-amino-6-(5-phosphoribosylamino)uracil reductase: ribD (PAF18_04970).
* 5-Amino-6-(5'-phosphoribosylamino)uracil => 5-Amino-6-(5'-phospho-D-ribitylamino)uracil. 5-Amino-6-(5'-phospho-D-ribitylamino)uracil + NADP+ <=> 5-Amino-6-(5'-phosphoribosylamino)uracil + NADPH + H+ (R03458, EC 1.1.1.193). Catalysed by diaminohydroxyphosphoribosylaminopyrimidine deaminase / 5-amino-6-(5-phosphoribosylamino)uracil reductase: ribD.
* D-Ribulose 5-phosphate => L-3,4-Dihydroxybutan-2-one 4-phosphate. D-Ribulose 5-phosphate <=> L-3,4-Dihydroxybutan-2-one 4-phosphate + Formate (R07281, EC 4.1.99.12). Catalysed by 3,4-dihydroxy 2-butanone 4-phosphate synthase / GTP cyclohydrolase II: ribB.
* Riboflavin => FMN. ATP + Riboflavin <=> ADP + FMN (R00549, EC 2.7.1.26). Catalysed by riboflavin kinase / FMN adenylyltransferase: PAF18_09530.
* FMN => FAD. ATP + FMN <=> Diphosphate + FAD (R00161, EC 2.7.7.2). Catalysed by riboflavin kinase / FMN adenylyltransferase: PAF18_09530.
* Demethylmenaquinol => Menaquinol. Demethylmenaquinol + S-Adenosyl-L-methionine <=> Menaquinol + S-Adenosyl-L-homocysteine (R09736, EC 2.1.1.163). Catalysed by demethylmenaquinone methyltransferase / 2-methoxy-6-polyprenyl-1,4-benzoquinol methylase: ubiE (PAF18_15565).
* 4-Hydroxybenzoate + all-trans-Polyprenyl diphosphate => 4-Hydroxy-3-polyprenylbenzoate. all-trans-Polyprenyl diphosphate + 4-Hydroxybenzoate <=> 4-Hydroxy-3-polyprenylbenzoate + Diphosphate (R05000, EC 2.5.1.39). Catalysed by 4-hydroxybenzoate polyprenyltransferase: ubiA (PAF18_07645).
* 2-Polyprenyl-6-hydroxyphenol => 2-Polyprenyl-6-methoxyphenol. 2-Polyprenyl-6-hydroxyphenol + S-Adenosyl-L-methionine <=> 2-Polyprenyl-6-methoxyphenol + S-Adenosyl-L-homocysteine (R08769, EC 2.1.1.222). Catalysed by 2-polyprenyl-6-hydroxyphenyl methylase / 3-demethylubiquinone-9 3-methyltransferase: ubiG (PAF18_13140).
* 2-Methoxy-6-all-trans-polyprenyl-1,4-benzoquinol => 5-Methoxy-2-methyl-3-(all-trans-polyprenyl)benzene-1,4-diol. S-Adenosyl-L-methionine + 2-Methoxy-6-all-trans-polyprenyl-1,4-benzoquinol <=> S-Adenosyl-L-homocysteine + 5-Methoxy-2-methyl-3-(all-trans-polyprenyl)benzene-1,4-diol (R09737, EC 2.1.1.201). Catalysed by demethylmenaquinone methyltransferase / 2-methoxy-6-polyprenyl-1,4-benzoquinol methylase: ubiE.
* 3-Demethylubiquinol => Ubiquinol. S-Adenosyl-L-methionine + 3-Demethylubiquinol <=> S-Adenosyl-L-homocysteine + Ubiquinol (R12657, EC 2.1.1.64). Catalysed by 2-polyprenyl-6-hydroxyphenyl methylase / 3-demethylubiquinone-9 3-methyltransferase: ubiG.
* Coproporphyrin III => Fe-coproporphyrin III. Fe-coproporphyrin III + 2 H+ <=> Coproporphyrin III + Fe2+ (R11329, EC 4.99.1.9). Catalysed by protoporphyrin/coproporphyrin ferrochelatase: hemH.
* L-Tryptophan => L-Formylkynurenine. L-Tryptophan + Oxygen <=> L-Formylkynurenine (R00678, EC 1.13.11.11). Catalysed by tryptophan 2,3-dioxygenase: PAF18_09100.
* 3-Hydroxy-L-kynurenine => 3-Hydroxyanthranilate. 3-Hydroxy-L-kynurenine + H2O <=> 3-Hydroxyanthranilate + L-Alanine (R02668, EC 3.7.1.3). Catalysed by kynureninase: kynU (PAF18_09110).
* Nicotinate D-ribonucleotide => Deamino-NAD+. ATP + Nicotinate D-ribonucleotide <=> Diphosphate + Deamino-NAD+ (R03005, EC 2.7.7.18). Catalysed by nicotinate-nucleotide adenylyltransferase: PAF18_03490.
* Glycine => 5-Aminolevulinate. Succinyl-CoA + Glycine <=> 5-Aminolevulinate + CoA + CO2 (R00830, EC 2.3.1.37). Catalysed by 5-aminolevulinate synthase: hemA (PAF18_03715).
* 7,8-Dihydroneopterin => 6-(Hydroxymethyl)-7,8-dihydropterin. 7,8-Dihydroneopterin <=> Glycolaldehyde + 6-(Hydroxymethyl)-7,8-dihydropterin (R03504, EC 4.1.2.25). Catalysed by 7,8-dihydroneopterin aldolase/epimerase/oxygenase: PAF18_07980.
* 6-(Hydroxymethyl)-7,8-dihydropterin => Dihydropteroate. 6-(Hydroxymethyl)-7,8-dihydropterin + 4-Aminobenzoate <=> Dihydropteroate + H2O (R03066, EC 2.5.1.15). Catalysed by dihydropteroate synthase: folP (PAF18_07975).
* 6-Hydroxymethyl-7,8-dihydropterin diphosphate => Dihydropteroate. 6-Hydroxymethyl-7,8-dihydropterin diphosphate + 4-Aminobenzoate <=> Diphosphate + Dihydropteroate (R03067, EC 2.5.1.15). Catalysed by dihydropteroate synthase: folP.
* Dihydropteroate => Dihydrofolate. ATP + Dihydropteroate + L-Glutamate <=> ADP + Orthophosphate + Dihydrofolate (R02237, EC 6.3.2.12, 6.3.2.17). Catalysed by dihydrofolate synthase / folylpolyglutamate synthase: PAF18_01340.
* O-Phospho-4-hydroxy-L-threonine => 2-Amino-3-oxo-4-phosphonooxybutyrate. O-Phospho-4-hydroxy-L-threonine + NAD+ <=> 2-Amino-3-oxo-4-phosphonooxybutyrate + NADH + H+ (R05681, EC 1.1.1.262). Catalysed by 4-hydroxythreonine-4-phosphate dehydrogenase: pdxA (PAF18_02420).
* 2-Amino-3-oxo-4-phosphonooxybutyrate => 3-Amino-2-oxopropyl phosphate. 2-Amino-3-oxo-4-phosphonooxybutyrate <=> 3-Amino-2-oxopropyl phosphate + CO2 (R07406, EC 1.1.1.262). Catalysed by 4-hydroxythreonine-4-phosphate dehydrogenase: pdxA.
* Pyridoxine phosphate => Pyridoxal phosphate. Pyridoxine phosphate + Oxygen <=> Hydrogen peroxide + Pyridoxal phosphate (R00278, EC 1.4.3.5). Catalysed by pyridoxamine 5'-phosphate oxidase: pdxH (PAF18_05675).
* Thiamin monophosphate => Thiamine. Thiamin monophosphate + H2O <=> Thiamine + Orthophosphate (R02135, EC 3.1.3.1). Catalysed by alkaline phosphatase: PAF18_01765.
* Thiamine => Thiamin diphosphate. ATP + Thiamine <=> AMP + Thiamin diphosphate (R00619, EC 2.7.6.2). Catalysed by thiamine pyrophosphokinase: PAF18_04250.
* L-Glutamine => Carbamoyl phosphate. 2 ATP + L-Glutamine + HCO3- + H2O <=> 2 ADP + Orthophosphate + L-Glutamate + Carbamoyl phosphate (R00575, EC 6.3.5.5). Catalysed by carbamoyl-phosphate synthase small subunit: carA (PAF18_10295).
* N-Carbamoyl-L-aspartate => (S)-Dihydroorotate. (S)-Dihydroorotate + H2O <=> N-Carbamoyl-L-aspartate (R01993, EC 3.5.2.3). Catalysed by dihydroorotase: pyrC (PAF18_08780), pyrC (PAF18_10805).
* Orotidine 5'-phosphate => UMP. Orotidine 5'-phosphate <=> UMP + CO2 (R00965, EC 4.1.1.23). Catalysed by orotidine-5'-phosphate decarboxylase: pyrF (PAF18_12210).
* L-Valine <=> 3-Methyl-2-oxobutanoic acid. L-Valine + 2-Oxoglutarate <=> 3-Methyl-2-oxobutanoic acid + L-Glutamate (R01214, EC 2.6.1.42). Catalysed by branched-chain amino acid aminotransferase: PAF18_00295, PAF18_06955.
* GTP => (8S)-3',8-Cyclo-7,8-dihydroguanosine 5'-triphosphate. GTP + S-Adenosyl-L-methionine + Reduced acceptor <=> (8S)-3',8-Cyclo-7,8-dihydroguanosine 5'-triphosphate + 5'-Deoxyadenosine + L-Methionine + Acceptor (R09394, EC 4.1.99.22). Catalysed by GTP 3',8-cyclase: moaA (PAF18_01775).
* (8S)-3',8-Cyclo-7,8-dihydroguanosine 5'-triphosphate => Precursor Z. (8S)-3',8-Cyclo-7,8-dihydroguanosine 5'-triphosphate + H2O <=> Precursor Z + Diphosphate (R11372, EC 4.6.1.17). Catalysed by cyclic pyranopterin monophosphate synthase: moaC (PAF18_05755).
* Molybdopterin => Adenylated molybdopterin. ATP + Molybdopterin <=> Diphosphate + Adenylated molybdopterin (R09726, EC 2.7.7.75). Catalysed by molybdopterin adenylyltransferase: mog (PAF18_14710).
* 3-Aminopropanal => beta-Alanine. 3-Aminopropanal + NAD+ + H2O <=> beta-Alanine + NADH + H+ (R00904, EC 1.2.1.3). Catalysed by aldehyde dehydrogenase (NAD+): PAF18_11075.
* 5,10-Methylenetetrahydrofolate <=> 5,10-Methenyltetrahydrofolate. 5,10-Methylenetetrahydrofolate + NADP+ <=> 5,10-Methenyltetrahydrofolate + NADPH (R01220, EC 1.5.1.5). Catalysed by methylenetetrahydrofolate dehydrogenase (NADP+) / methenyltetrahydrofolate cyclohydrolase: folD (PAF18_15475).
* 5,10-Methenyltetrahydrofolate <=> 10-Formyltetrahydrofolate. 5,10-Methenyltetrahydrofolate + H2O <=> 10-Formyltetrahydrofolate + H+ (R01655, EC 3.5.4.9). Catalysed by methylenetetrahydrofolate dehydrogenase (NADP+) / methenyltetrahydrofolate cyclohydrolase: folD.
* gamma-L-Glutamyl-L-cysteine => Glutathione. ATP + gamma-L-Glutamyl-L-cysteine + Glycine <=> ADP + Orthophosphate + Glutathione (R00497, EC 6.3.2.3). Catalysed by glutathione synthase: gshB (PAF18_09975).
* 7,8-Dihydroneopterin 3'-triphosphate => 7,8-Dihydroneopterin. 7,8-Dihydroneopterin 3'-triphosphate + 3 H2O <=> 7,8-Dihydroneopterin + 3 Orthophosphate (R04620, EC 3.1.3.1). Catalysed by alkaline phosphatase: PAF18_01765.
* Heme => Heme O. Heme + H2O + trans,trans-Farnesyl diphosphate <=> Heme O + Diphosphate (R07411, EC 2.5.1.141). Catalysed by heme o synthase: cyoE (PAF18_00720).
* GTP => 7,8-Dihydroneopterin 3'-triphosphate. GTP + H2O <=> 7,8-Dihydroneopterin 3'-triphosphate + Formate (R00424, EC 3.5.4.16). Catalysed by GTP cyclohydrolase IB: folE2 (PAF18_01015).
* Tetrahydrofolate <=> THF-L-glutamate. ATP + Tetrahydrofolate + L-Glutamate <=> ADP + Orthophosphate + THF-L-glutamate (R00942, EC 6.3.2.17). Catalysed by dihydrofolate synthase / folylpolyglutamate synthase: PAF18_01340.
* Enzyme N6-(dihydrolipoyl)lysine <=> Enzyme N6-(lipoyl)lysine. Enzyme N6-(dihydrolipoyl)lysine + NAD+ <=> Enzyme N6-(lipoyl)lysine + NADH + H+ (R07618, EC 1.8.1.4). Catalysed by dihydrolipoyl dehydrogenase: lpdA (PAF18_01400), lpdA (PAF18_07765).
* L-Methionine => S-Adenosyl-L-methionine. Orthophosphate + Diphosphate + S-Adenosyl-L-methionine <=> ATP + L-Methionine + H2O (R00177, EC 2.5.1.6). Catalysed by S-adenosylmethionine synthetase: metK (PAF18_12805).
* Nicotinamide => Nicotinate. Nicotinamide + H2O <=> Nicotinate + Ammonia (R01268, EC 3.5.1.19). Catalysed by nicotinamidase/pyrazinamidase: pncA (PAF18_14770).
* Nicotinate => Nicotinate D-ribonucleotide. Nicotinate D-ribonucleotide + Diphosphate + ADP + Orthophosphate <=> Nicotinate + 5-Phospho-alpha-D-ribose 1-diphosphate + ATP + H2O + H+ (R01724, EC 6.3.4.21). Catalysed by nicotinate phosphoribosyltransferase: pncB (PAF18_14775).
* 3-(4-Hydroxyphenyl)pyruvate => Homogentisate. 3-(4-Hydroxyphenyl)pyruvate + Oxygen <=> Homogentisate + CO2 (R02521, EC 1.13.11.27). Catalysed by 4-hydroxyphenylpyruvate dioxygenase: hppD (PAF18_13235).
* THF-polyglutamate <=> THF-polyglutamate. ATP + THF-polyglutamate(n) + L-Glutamate <=> ADP + Orthophosphate + THF-polyglutamate(n+1) (R04241, EC 6.3.2.17). Catalysed by dihydrofolate synthase / folylpolyglutamate synthase: PAF18_01340.

[Other genes on the map]
* folK (PAF18_08285): 2-amino-4-hydroxy-6-hydroxymethyldihydropteridine diphosphokinase [K00950; EC 2.7.6.3]

[Modules complete in this genome]
* Adenine ribonucleotide biosynthesis, IMP => ADP,ATP (M00049)
* Coenzyme A biosynthesis, pantothenate => CoA (M00120)
* Lipoic acid biosynthesis, plants and bacteria, octanoyl-ACP => dihydrolipoyl-E2/H (M00881)
